One subsystem of AGORA2 Salmonella enterica subsp enterica serovar Agona str 04 O 05, a genome-scale metabolic model of Salmonella enterica subsp enterica serovar Agona str 04 O 05, version 2.01: 10 reactions and 21 genes.

1. 2-dehydro-3-deoxy-6-phosphogalactonate aldolase, EC 4.1.2.21
   2-Dehydro-3-deoxy-D-galactonate 6-phosphate ⇌ Glyceraldehyde 3-phosphate + Pyruvate  (cytosol)
   Genes: SA04_RS26175
   MetaNetX MNXR55208

2. galactose-6-phosphate isomerase, EC 5.3.1.26
   6-Phospho-D-galactose ⇌ D-Tagatose 6-phosphate  (cytosol)
   Genes: WP_000151705.1 or SA04_RS08790
   MetaNetX MNXR55526

3. Galactitol-1-phosphate dehydrogenase, EC 1.1.1.251
   Galactitol 1-phosphate + Nicotinamide adenine dinucleotide ⇌ proton + Nicotinamide adenine dinucleotide - reduced + D-Tagatose 6-phosphate  (cytosol)
   Genes: (WP_000869376.1 or SA04_RS10000 or WP_000866539.1 or SA04_RS09990 or SA04_RS12090 or WP_000844173.1) or (WP_000844173.1 or SA04_RS12090 or WP_000866539.1 or SA04_RS09990 or SA04_RS10000 or WP_000869376.1)
   MetaNetX MNXR2713

4. Galactokinase, EC 2.7.1.6
   ATP + D-Galactose → ADP + D-galactopyranose 1-phosphate + proton  (cytosol)
   Genes: SA04_RS25680 or WP_001049357.1
   MetaNetX MNXR32659

5. Galactose-1-Phosphate Uridylyltransferase, EC 2.7.7.10, 2.7.7.64
   D-galactopyranose 1-phosphate + proton + UTP ⇌ Diphosphate + UDP-D-galactose(2-)  (cytosol)
   Genes: SA04_RS25675 or WP_000187473.1
   Rhea 14212; KEGG R00502; MetaNetX MNXR100014

6. UDPglucose 4-Epimerase, EC 5.1.3.2
   UDPglucose ⇌ UDP-D-galactose(2-)  (cytosol)
   Genes: SA04_RS25670 or SA04_RS19070 or WP_001265467.1
   KEGG R00291; MetaNetX MNXR105057

7. UDPglucose-Hexose-1-Phosphate Uridylyltransferase, EC 2.7.7.12
   D-galactopyranose 1-phosphate + UDPglucose ⇌ D-Glucose 1-phosphate + UDP-D-galactose(2-)  (cytosol)
   KEGG R00955; MetaNetX MNXR105090

8. UTP-Glucose-1-Phosphate Uridylyltransferase, EC 2.7.7.9
   D-Glucose 1-phosphate + proton + UTP ⇌ Diphosphate + UDPglucose  (cytosol)
   Genes: SA04_RS19025 or WP_000729450.1 or SA04_RS16150 or WP_000981469.1
   MetaNetX MNXR69105

9. galactitol-1-phosphate:NAD+ oxidoreductase
   Galactitol 1-phosphate + Nicotinamide adenine dinucleotide ⇌ L-Tagatose 6-phosphate + Nicotinamide adenine dinucleotide - reduced  (cytosol)
   Genes: WP_000844173.1 or SA04_RS12090 or WP_000866539.1 or SA04_RS10000 or SA04_RS09990 or WP_000869376.1

10. 1,4-Lactone hydroxyacylhydrolase
   1,4-Lactone + Water ⇌ 4-Hydroxyacid + proton  (cytosol)
   Genes: WP_000560527.1

Genes: SA04_RS26175, WP_000151705.1, SA04_RS08790, SA04_RS25680, WP_001049357.1, SA04_RS25675, WP_000187473.1, SA04_RS19025, WP_000729450.1, SA04_RS16150, WP_000981469.1, WP_000869376.1, SA04_RS10000, WP_000866539.1, SA04_RS09990, SA04_RS12090, WP_000844173.1, WP_000560527.1, SA04_RS25670, SA04_RS19070, WP_001265467.1

Subsystem: Galactose metabolism